Biosynthesis of secondary metabolites - Deinococcus sp. AJ005 (part 2 of 2)
KEGG pathway dein01110
Organism: Deinococcus sp. AJ005 (Prokaryotes > Bacteria > Deinococcota > Deinococcus)
Projected from a reference pathway through KEGG orthologs, so not all of it need apply to this organism.

[Further reactions]
- Oxaloacetate <=> Phosphoenolpyruvate. ATP + Oxaloacetate <=> ADP + Phosphoenolpyruvate + CO2 (R00341, EC 4.1.1.49). Catalysed by phosphoenolpyruvate carboxykinase (ATP): pckA (DAAJ005_11320).
- Pyruvate <=> Phosphoenolpyruvate. ATP + Pyruvate + H2O <=> AMP + Phosphoenolpyruvate + Orthophosphate (R00199, EC 2.7.9.2). Catalysed by pyruvate, water dikinase: ppsA (DAAJ005_05285).
- Pyruvate <=> Phosphoenolpyruvate. ATP + Pyruvate <=> ADP + Phosphoenolpyruvate (R00200, EC 2.7.1.40). Catalysed by pyruvate kinase: pyk (DAAJ005_02095).
- Pyruvate <=> Acetyl-CoA. Pyruvate + CoA + NAD+ <=> Acetyl-CoA + CO2 + NADH + H+ (R00209, EC 1.2.1.104). Catalysed by pyruvate dehydrogenase E1 component subunit alpha: pdhA (DAAJ005_14925); pyruvate dehydrogenase E1 component subunit beta: DAAJ005_14920; pyruvate dehydrogenase E1 component: aceE (DAAJ005_17895); dihydrolipoyl dehydrogenase: lpdA; pyruvate dehydrogenase E2 component (dihydrolipoyllysine-residue acetyltransferase): DAAJ005_17900.
- 4-Coumarate <=> 4-Hydroxystyrene. 4-Coumarate <=> 4-Hydroxystyrene + CO2 (R02952, EC 4.1.1.102). Catalysed by flavin prenyltransferase: DAAJ005_12300.
- (S)-4-Hydroxymandelate <=> 4-Hydroxyphenylglyoxylate. (S)-4-Hydroxymandelate + Oxygen <=> 4-Hydroxyphenylglyoxylate + Hydrogen peroxide (R06633, EC 1.1.3.46). Catalysed by 4-hydroxymandelate oxidase: DAAJ005_04280.
- L-Tyrosine <=> 3-(4-Hydroxyphenyl)pyruvate. L-Tyrosine + 2-Oxoglutarate <=> 3-(4-Hydroxyphenyl)pyruvate + L-Glutamate (R00734, EC 2.6.1.1, 2.6.1.9). Catalysed by aspartate aminotransferase: DAAJ005_14365; histidinol-phosphate aminotransferase: DAAJ005_11445, DAAJ005_12250.
- all-trans-Neurosporene <=> beta-Zeacarotene (R04801, EC 5.5.1.19). Catalysed by lycopene beta-cyclase: DAAJ005_11865.
- Isopentenyl diphosphate + Geranyl diphosphate <=> 2-cis,6-trans-Farnesyl diphosphate. Geranyl diphosphate + Isopentenyl diphosphate <=> 2-cis,6-trans-Farnesyl diphosphate + Diphosphate (R08528, EC 2.5.1.68). Catalysed by short-chain Z-isoprenyl diphosphate synthase: DAAJ005_15665.
- Dimethylallyl diphosphate <=> tRNA containing 6-isopentenyladenosine. Dimethylallyl diphosphate + tRNA adenine <=> Diphosphate + tRNA containing 6-isopentenyladenosine (R01122, EC 2.5.1.75). Catalysed by tRNA dimethylallyltransferase: miaA (DAAJ005_13885).
- Dimethylallyl diphosphate <=> 1-Hydroxy-2-methyl-2-butenyl 4-diphosphate. Dimethylallyl diphosphate + 2 Oxidized ferredoxin + H2O <=> 1-Hydroxy-2-methyl-2-butenyl 4-diphosphate + 2 Reduced ferredoxin + 2 H+ (R08210, EC 1.17.7.4). Catalysed by 4-hydroxy-3-methylbut-2-en-1-yl diphosphate reductase: ispH.
- Chorismate <=> 3-[(1-Carboxyvinyl)oxy]benzoate. Chorismate <=> 3-[(1-Carboxyvinyl)oxy]benzoate + H2O (R10666, EC 4.2.1.151). Catalysed by chorismate dehydratase: DAAJ005_15885.
- 3-[(1-Carboxyvinyl)oxy]benzoate <=> 6-Amino-6-deoxyfutalosine. S-Adenosyl-L-methionine + 3-[(1-Carboxyvinyl)oxy]benzoate + H2O <=> 6-Amino-6-deoxyfutalosine + L-Methionine + HCO3- (R10667, EC 2.5.1.120). Catalysed by aminodeoxyfutalosine synthase: mqnE (DAAJ005_15875).
- Dehypoxanthine futalosine <=> Cyclic dehypoxanthine futalosine. Dehypoxanthine futalosine + S-Adenosyl-L-methionine <=> Cyclic dehypoxanthine futalosine + 5'-Deoxyadenosine + L-Methionine (R08588, EC 1.21.98.1). Catalysed by cyclic dehypoxanthinyl futalosine synthase: mqnC (DAAJ005_10050).
- Cyclic dehypoxanthine futalosine <=> 1,4-Dihydroxy-6-naphthoate. Cyclic dehypoxanthine futalosine <=> 1,4-Dihydroxy-6-naphthoate + Glycerone (R08589, EC 4.1.99.29). Catalysed by 5,8-dihydroxy-2-naphthoate synthase: DAAJ005_07510.
- Menaquinone <=> Menaquinol. Menaquinone + H+ + NADH <=> Menaquinol + NAD+ (R02964, EC 1.6.5.2). Catalysed by NAD(P)H dehydrogenase (quinone): wrbA (DAAJ005_11405); NAD(P)H dehydrogenase (quinone): DAAJ005_06300.
- 6-Amino-6-deoxyfutalosine <=> Futalosine. 6-Amino-6-deoxyfutalosine + H2O <=> Futalosine + Ammonia (R10695, EC 3.5.4.40). Catalysed by aminodeoxyfutalosine deaminase: DAAJ005_13600.
- Futalosine <=> Dehypoxanthine futalosine. Futalosine + H2O <=> Dehypoxanthine futalosine + Hypoxanthine (R08587, EC 3.2.2.26). Catalysed by futalosine hydrolase: mqnB (DAAJ005_06390).
- Phylloquinol <=> Phylloquinone. Phylloquinone + NADH + H+ <=> Phylloquinol + NAD+ (R03816, EC 1.6.5.2). Catalysed by NAD(P)H dehydrogenase (quinone): wrbA; NAD(P)H dehydrogenase (quinone): DAAJ005_06300.
- Diacetyl <=> (S)-Acetoin. Diacetyl + NADH + H+ <=> (S)-Acetoin + NAD+ (R09078, EC 1.1.1.304). Catalysed by meso-butanediol dehydrogenase / (S,S)-butanediol dehydrogenase / diacetyl reductase: DAAJ005_01755.
- L-Valine <=> 3-Methyl-2-oxobutanoic acid. L-Valine + H2O + NAD+ <=> 3-Methyl-2-oxobutanoic acid + Ammonia + NADH + H+ (R01434, EC 1.4.1.9). Catalysed by leucine dehydrogenase: DAAJ005_15080.
- L-Isoleucine <=> (S)-3-Methyl-2-oxopentanoic acid. L-Isoleucine + NAD+ + H2O <=> (S)-3-Methyl-2-oxopentanoic acid + Ammonia + NADH + H+ (R02196, EC 1.4.1.9). Catalysed by leucine dehydrogenase: DAAJ005_15080.
- 2-Oxoglutarate <=> (R)-2-Hydroxybutane-1,2,4-tricarboxylate. Acetyl-CoA + H2O + 2-Oxoglutarate <=> (R)-2-Hydroxybutane-1,2,4-tricarboxylate + CoA (R00271, EC 2.3.3.14). Catalysed by homocitrate synthase: lysS (DAAJ005_07905).
- (R)-2-Hydroxybutane-1,2,4-tricarboxylate <=> (Z)-But-1-ene-1,2,4-tricarboxylate. (R)-2-Hydroxybutane-1,2,4-tricarboxylate <=> (Z)-But-1-ene-1,2,4-tricarboxylate + H2O (R03444, EC 4.2.1.114). Catalysed by methanogen homoaconitase large subunit: DAAJ005_11930; methanogen homoaconitase small subunit: DAAJ005_09955.
- 2-Oxoglutarate <=> Succinyl-CoA. 2-Oxoglutarate + CoA + NAD+ <=> Succinyl-CoA + CO2 + NADH + H+ (R08549, EC 1.2.1.105). Catalysed by 2-oxoglutarate dehydrogenase E1 component: DAAJ005_02375; dihydrolipoyl dehydrogenase: lpdA; 2-oxoglutarate dehydrogenase E2 component (dihydrolipoamide succinyltransferase): odhB (DAAJ005_06055).
- L-Glutamate <=> 2-Oxoglutarate. 2 L-Glutamate + NADP+ <=> L-Glutamine + 2-Oxoglutarate + NADPH + H+ (R00114, EC 1.4.1.13). Catalysed by glutamate synthase (NADPH) large chain: DAAJ005_05720; glutamate synthase (NADPH) small chain: DAAJ005_05715.
- L-Glutamate <=> L-Glutamyl 5-phosphate. ATP + L-Glutamate <=> ADP + L-Glutamyl 5-phosphate (R00239, EC 2.7.2.11). Catalysed by glutamate 5-kinase: proB (DAAJ005_17400).
- L-Glutamate <=> N-Acetyl-L-glutamate. Acetyl-CoA + L-Glutamate <=> CoA + N-Acetyl-L-glutamate (R00259, EC 2.3.1.1). Catalysed by amino-acid N-acetyltransferase: DAAJ005_18020; glutamate N-acetyltransferase / amino-acid N-acetyltransferase: argJ (DAAJ005_15345).
- N-Acetyl-L-glutamate <=> N-Acetyl-L-glutamate 5-phosphate. ATP + N-Acetyl-L-glutamate <=> ADP + N-Acetyl-L-glutamate 5-phosphate (R02649, EC 2.7.2.8). Catalysed by acetylglutamate kinase: argB (DAAJ005_05195).
- Protoporphyrin <=> Magnesium protoporphyrin. ATP + Protoporphyrin + Magnesium cation + H2O <=> ADP + Orthophosphate + Magnesium protoporphyrin + 2 H+ (R03877, EC 6.6.1.1). Catalysed by magnesium chelatase subunit I: DAAJ005_04570.
- Heme <=> Heme O. Heme + H2O + trans,trans-Farnesyl diphosphate <=> Heme O + Diphosphate (R07411, EC 2.5.1.141). Catalysed by heme o synthase: DAAJ005_06325.
- Heme O <=> Heme A. Heme O + H2O + 2 Acceptor <=> Heme A + 2 Reduced acceptor (R07412, EC 1.17.99.9). Catalysed by heme a synthase: DAAJ005_06330.
- 3-Phospho-D-glycerate <=> 3-Phospho-D-glyceroyl phosphate. ATP + 3-Phospho-D-glycerate <=> ADP + 3-Phospho-D-glyceroyl phosphate (R01512, EC 2.7.2.3). Catalysed by phosphoglycerate kinase: DAAJ005_11760.
- 3-Phospho-D-glycerate <=> 3-Phosphonooxypyruvate. 3-Phospho-D-glycerate + NAD+ <=> 3-Phosphonooxypyruvate + NADH + H+ (R01513, EC 1.1.1.95). Catalysed by D-3-phosphoglycerate dehydrogenase / 2-oxoglutarate reductase: DAAJ005_10380.
- L-Serine <=> Pyruvate. L-Serine <=> Pyruvate + Ammonia (R00220, EC 4.3.1.17, 4.3.1.19). Catalysed by L-serine dehydratase: sdaAA (DAAJ005_11820), sdaAB (DAAJ005_11860); threonine dehydratase: ilvA (DAAJ005_10670).
- L-Cystathionine <=> L-Homocysteine. L-Cystathionine + H2O <=> L-Homocysteine + Ammonia + Pyruvate (R01286, EC 4.4.1.13). Catalysed by cysteine-S-conjugate beta-lyase: DAAJ005_07750.
- L-Homocysteine <=> L-Methionine. 5-Methyltetrahydrofolate + L-Homocysteine <=> Tetrahydrofolate + L-Methionine (R00946, EC 2.1.1.13). Catalysed by 5-methyltetrahydrofolate--homocysteine methyltransferase: metH (DAAJ005_09375).
- 2-(2'-Methylthio)ethylmalic acid <=> 3-(2'-Methylthio)ethylmalic acid (R08620, EC 4.2.1.170). Catalysed by 3-isopropylmalate/(R)-2-methylmalate dehydratase large subunit: DAAJ005_13765.
- 2-Oxo-5-methylthiopentanoic acid <=> Homomethionine. 2-Oxo-5-methylthiopentanoic acid + L-Amino acid <=> Homomethionine + 2-Oxo acid (R08622, EC 2.6.1.-). Catalysed by branched-chain amino acid aminotransferase: DAAJ005_12210.
- D-Glycerate <=> 2-Phospho-D-glycerate. D-Glycerate + ATP <=> 2-Phospho-D-glycerate + ADP (R08572, EC 2.7.1.165). Catalysed by glycerate 2-kinase: DAAJ005_17805.
- 2-Phospho-D-glycerate <=> Phosphoenolpyruvate. 2-Phospho-D-glycerate <=> Phosphoenolpyruvate + H2O (R00658, EC 4.2.1.11). Catalysed by enolase 1/2/3: DAAJ005_02090.
- 2-Phospho-D-glycerate <=> 3-Phospho-D-glycerate (R01518, EC 5.4.2.11, 5.4.2.12). Catalysed by 2,3-bisphosphoglycerate-dependent phosphoglycerate mutase: DAAJ005_03500, DAAJ005_09235; 2,3-bisphosphoglycerate-independent phosphoglycerate mutase: DAAJ005_17125.
- Ammonia <=> L-Glutamine. L-Glutamine + H2O <=> L-Glutamate + Ammonia (R00256, EC 3.5.1.2, 6.3.5.5). Catalysed by carbamoyl-phosphate synthase large subunit: carB; carbamoyl-phosphate synthase small subunit: carA; phosphoribosylformylglycinamidine synthase subunit PurQ / glutaminase: purQ (DAAJ005_04525).
- L-Proline <=> (S)-1-Pyrroline-5-carboxylate. L-Proline + NAD+ <=> (S)-1-Pyrroline-5-carboxylate + NADH + H+ (R01248, EC 1.5.1.2). Catalysed by pyrroline-5-carboxylate reductase: proC (DAAJ005_11130).
- L-Proline <=> (S)-1-Pyrroline-5-carboxylate. L-Proline + NADP+ <=> (S)-1-Pyrroline-5-carboxylate + NADPH + H+ (R01251, EC 1.5.1.2). Catalysed by pyrroline-5-carboxylate reductase: proC.
- L-Proline <=> (S)-1-Pyrroline-5-carboxylate. L-Proline + Quinone <=> (S)-1-Pyrroline-5-carboxylate + Hydroquinone (R01253, EC 1.5.5.2). Catalysed by proline dehydrogenase: DAAJ005_08695.
- ATP + Glycerol <=> ADP + sn-Glycerol 3-phosphate (R00847, EC 2.7.1.30). Catalysed by glycerol kinase: glpK (DAAJ005_01320).
- Links 1-Acylglycerol and Glycerol. 1-Acylglycerol + H2O <=> Glycerol + Fatty acid (R01351, EC 3.1.1.23). Catalysed by acylglycerol lipase: DAAJ005_08670.
- Links D-Glyceraldehyde and D-Glycerate. D-Glyceraldehyde + NAD+ + H2O <=> D-Glycerate + NADH + H+ (R01752, EC 1.2.1.3). Catalysed by aldehyde dehydrogenase (NAD+): DAAJ005_07560.
- Phosphatidylserine <=> Phosphatidylethanolamine. Phosphatidylserine <=> Phosphatidylethanolamine + CO2 (R02055, EC 4.1.1.65). Catalysed by phosphatidylserine decarboxylase: DAAJ005_02970.
- Phosphatidate <=> CDP-diacylglycerol. CTP + Phosphatidate <=> Diphosphate + CDP-diacylglycerol (R01799, EC 2.7.7.41). Catalysed by phosphatidate cytidylyltransferase: DAAJ005_08475.
- Phosphatidate <=> 1-Acyl-sn-glycerol 3-phosphate. Phosphatidate + CoA <=> 1-Acyl-sn-glycerol 3-phosphate + Acyl-CoA (R02241, EC 2.3.1.51). Catalysed by 1-acyl-sn-glycerol-3-phosphate acyltransferase: DAAJ005_01230, DAAJ005_05660, DAAJ005_12450, DAAJ005_15615.
- 1,2-Diacyl-sn-glycerol <=> Phosphatidate. ATP + 1,2-Diacyl-sn-glycerol <=> ADP + Phosphatidate (R02240, EC 2.7.1.107). Catalysed by diacylglycerol kinase (ATP): DAAJ005_08950, DAAJ005_09875.
- ADP <=> ATP. ATP + NDP <=> ADP + Nucleoside triphosphate (R00331, EC 2.7.4.6). Catalysed by nucleoside-diphosphate kinase: DAAJ005_13315.
- L-Glutamate 5-semialdehyde <=> L-Glutamyl 5-phosphate. L-Glutamate 5-semialdehyde + Orthophosphate + NADP+ <=> L-Glutamyl 5-phosphate + NADPH + H+ (R03313, EC 1.2.1.41). Catalysed by glutamate-5-semialdehyde dehydrogenase: DAAJ005_07090.
- N-Acetyl-L-glutamate 5-semialdehyde <=> N-Acetyl-L-glutamate 5-phosphate. N-Acetyl-L-glutamate 5-semialdehyde + Orthophosphate + NADP+ <=> N-Acetyl-L-glutamate 5-phosphate + NADPH + H+ (R03443, EC 1.2.1.38). Catalysed by N-acetyl-gamma-glutamyl-phosphate reductase: argC (DAAJ005_05245).
- sn-Glycerol 3-phosphate <=> Glycerone phosphate. sn-Glycerol 3-phosphate + NAD+ <=> Glycerone phosphate + NADH + H+ (R00842, EC 1.1.1.94). Catalysed by glycerol-3-phosphate dehydrogenase (NAD(P)+): DAAJ005_17020.
- sn-Glycerol 3-phosphate <=> Glycerone phosphate. sn-Glycerol 3-phosphate + NADP+ <=> Glycerone phosphate + NADPH + H+ (R00844, EC 1.1.1.94). Catalysed by glycerol-3-phosphate dehydrogenase (NAD(P)+): DAAJ005_17020.
- sn-Glycerol 3-phosphate <=> Glycerone phosphate. sn-Glycerol 3-phosphate + FAD <=> Glycerone phosphate + FADH2 (R00848, EC 1.1.5.3). Catalysed by glycerol-3-phosphate dehydrogenase: DAAJ005_00860.
- sn-Glycerol 3-phosphate <=> 1-Acyl-sn-glycerol 3-phosphate. Acyl phosphate + sn-Glycerol 3-phosphate <=> 1-Acyl-sn-glycerol 3-phosphate + Orthophosphate (R12241, EC 2.3.1.275). Catalysed by acyl phosphate:glycerol-3-phosphate acyltransferase: DAAJ005_03815, DAAJ005_15125.
- D-Ribulose 5-phosphate <=> D-Xylulose 5-phosphate (R01529, EC 5.1.3.1). Catalysed by ribulose-phosphate 3-epimerase: DAAJ005_13585.
- 2-Polyprenyl-6-methoxy-1,4-benzoquinone <=> 2-Polyprenyl-3-methyl-6-methoxy-1,4-benzoquinone. 2-Polyprenyl-6-methoxy-1,4-benzoquinone + S-Adenosyl-L-methionine <=> 2-Polyprenyl-3-methyl-6-methoxy-1,4-benzoquinone + S-Adenosyl-L-homocysteine (R08774). Catalysed by demethylmenaquinone methyltransferase / 2-methoxy-6-polyprenyl-1,4-benzoquinol methylase: ubiE.
- D-Fructose 6-phosphate <=> D-Fructose 1,6-bisphosphate. ATP + D-Fructose 6-phosphate <=> ADP + D-Fructose 1,6-bisphosphate (R00756, EC 2.7.1.11). Catalysed by 6-phosphofructokinase 1: pfkA (DAAJ005_14415).
- D-Fructose 1,6-bisphosphate <=> Glycerone phosphate + D-Glyceraldehyde 3-phosphate (R01068, EC 4.1.2.13). Catalysed by fructose-bisphosphate aldolase, class II: DAAJ005_03955, fba (DAAJ005_14725).
- D-Glyceraldehyde 3-phosphate <=> Glycerone phosphate (R01015, EC 5.3.1.1). Catalysed by triosephosphate isomerase (TIM): DAAJ005_11770.
- D-Glyceraldehyde 3-phosphate <=> 3-Phospho-D-glyceroyl phosphate. D-Glyceraldehyde 3-phosphate + Orthophosphate + NAD+ <=> 3-Phospho-D-glyceroyl phosphate + NADH + H+ (R01061, EC 1.2.1.12). Catalysed by glyceraldehyde 3-phosphate dehydrogenase (phosphorylating): gap (DAAJ005_11755).
- D-Glyceraldehyde 3-phosphate + D-Fructose 6-phosphate <=> D-Erythrose 4-phosphate + D-Xylulose 5-phosphate. D-Fructose 6-phosphate + D-Glyceraldehyde 3-phosphate <=> D-Erythrose 4-phosphate + D-Xylulose 5-phosphate (R01067, EC 2.2.1.1). Catalysed by transketolase: tkt (DAAJ005_03780).
- D-Glyceraldehyde 3-phosphate + Sedoheptulose 7-phosphate <=> D-Xylulose 5-phosphate + D-Ribose 5-phosphate. Sedoheptulose 7-phosphate + D-Glyceraldehyde 3-phosphate <=> D-Ribose 5-phosphate + D-Xylulose 5-phosphate (R01641, EC 2.2.1.1). Catalysed by transketolase: tkt.
- D-Ribose 5-phosphate <=> 5-Phospho-alpha-D-ribose 1-diphosphate. ATP + D-Ribose 5-phosphate <=> AMP + 5-Phospho-alpha-D-ribose 1-diphosphate (R01049, EC 2.7.6.1). Catalysed by ribose-phosphate pyrophosphokinase: DAAJ005_07040.
- D-Ribose 5-phosphate <=> D-Ribulose 5-phosphate (R01056, EC 5.3.1.6). Catalysed by ribose 5-phosphate isomerase A: rpiA (DAAJ005_04685).
- D-Glyceraldehyde 3-phosphate + Sedoheptulose 7-phosphate <=> D-Erythrose 4-phosphate + D-Fructose 6-phosphate. Sedoheptulose 7-phosphate + D-Glyceraldehyde 3-phosphate <=> D-Erythrose 4-phosphate + D-Fructose 6-phosphate (R08575, EC 2.2.1.2). Catalysed by transaldolase: tal (DAAJ005_15730).
- D-Fructose 6-phosphate <=> D-Fructose 1,6-bisphosphate. D-Fructose 1,6-bisphosphate + H2O <=> D-Fructose 6-phosphate + Orthophosphate (R00762, EC 3.1.3.11). Catalysed by fructose-1,6-bisphosphatase II: glpX (DAAJ005_11345).
- D-Mannose 1-phosphate <=> NDP-D-mannose (R11429). Catalysed by NDP-mannose synthase: DAAJ005_15220.
- NDP-2-amino-4-oxo-2,6-dideoxy-D-galactose <=> NDP-2-amino-2,6-dideoxy-D-galactose (R11433). Catalysed by NDP-hexose 4-ketoreductase: DAAJ005_15225.
- L-2-Aminoadipate <=> 2-Oxoadipate. L-2-Aminoadipate + 2-Oxoglutarate <=> 2-Oxoadipate + L-Glutamate (R01939, EC 2.6.1.39). Catalysed by 2-aminoadipate transaminase: DAAJ005_14730.
- 2-Oxoadipate <=> Glutaryl-CoA. 2-Oxoadipate + CoA + NAD+ <=> Glutaryl-CoA + CO2 + NADH + H+ (R01933, EC 1.2.1.-). Catalysed by dihydrolipoyl dehydrogenase: lpdA; 2-oxoglutarate dehydrogenase E2 component (dihydrolipoamide succinyltransferase): odhB.
- Glutaryl-CoA <=> Crotonoyl-CoA. Glutaryl-CoA + Electron-transferring flavoprotein <=> Crotonoyl-CoA + Reduced electron-transferring flavoprotein + CO2 (R02488, EC 1.3.8.6). Catalysed by glutaryl-CoA dehydrogenase: DAAJ005_01090, DAAJ005_12865.
- Indole <=> L-Tryptophan. L-Serine + Indole <=> L-Tryptophan + H2O (R00674, EC 4.2.1.20). Catalysed by tryptophan synthase alpha chain: DAAJ005_08850; tryptophan synthase beta chain: trpB.
- L-Arginine <=> Urea + L-Ornithine. L-Arginine + H2O <=> L-Ornithine + Urea (R00551, EC 3.5.3.1). Catalysed by arginase: rocF (DAAJ005_16020).
- L-Arginine <=> Agmatine. L-Arginine <=> Agmatine + CO2 (R00566, EC 4.1.1.19). Catalysed by arginine decarboxylase: speA (DAAJ005_14535).
- Agmatine <=> Putrescine. Agmatine + H2O <=> Putrescine + Urea (R01157, EC 3.5.3.11). Catalysed by agmatinase: speB (DAAJ005_11835).
- Agmatine <=> N-Carbamoylputrescine. Agmatine + H2O <=> N-Carbamoylputrescine + Ammonia (R01416, EC 3.5.3.12). Catalysed by agmatine deiminase: DAAJ005_17220.
- Agmatine <=> N1-[(S)-3-amino-3-carboxypropyl]agmatine. N1-[(S)-3-amino-3-carboxypropyl]agmatine + NADP+ + H2O <=> Agmatine + L-Aspartate 4-semialdehyde + NADPH + H+ (R13291, EC 1.5.1.55). Catalysed by carboxyaminopropylagmatine dehydrogenase: DAAJ005_14310.
- N1-[(S)-3-amino-3-carboxypropyl]agmatine <=> N1-(3-Aminopropyl)agmatine. N1-[(S)-3-amino-3-carboxypropyl]agmatine <=> N1-(3-Aminopropyl)agmatine + CO2 (R13284, EC 4.1.1.127). Catalysed by carboxyaminopropylagmatine decarboxylase: nspC (DAAJ005_13900).
- Prephenate <=> 3-(4-Hydroxyphenyl)pyruvate. Prephenate + NAD+ <=> 3-(4-Hydroxyphenyl)pyruvate + CO2 + NADH + H+ (R01728, EC 1.3.1.12). Catalysed by prephenate dehydrogenase: DAAJ005_07210.
- Isocitrate <=> Oxalosuccinate. Isocitrate + NADP+ <=> Oxalosuccinate + NADPH + H+ (R01899, EC 1.1.1.42). Catalysed by isocitrate dehydrogenase: DAAJ005_05595, DAAJ005_09265.
- Oxalosuccinate <=> 2-Oxoglutarate. Oxalosuccinate <=> 2-Oxoglutarate + CO2 (R00268, EC 1.1.1.42). Catalysed by isocitrate dehydrogenase: DAAJ005_05595, DAAJ005_09265.
- (S)-Malate <=> Fumarate. (S)-Malate <=> Fumarate + H2O (R01082, EC 4.2.1.2). Catalysed by fumarate hydratase, class II: fumC (DAAJ005_02295).
- D-Glucose 1-phosphate <=> alpha-D-Glucose 6-phosphate (R00959, EC 5.4.2.2). Catalysed by phosphoglucomutase: DAAJ005_11230.
- alpha-D-Glucose 6-phosphate <=> beta-D-Glucose 6-phosphate (R02739, EC 5.3.1.9). Catalysed by glucose-6-phosphate isomerase: DAAJ005_14945.
- beta-D-Glucose 6-phosphate <=> D-Glucono-1,5-lactone 6-phosphate. beta-D-Glucose 6-phosphate + NADP+ <=> D-Glucono-1,5-lactone 6-phosphate + NADPH + H+ (R02736, EC 1.1.1.363, 1.1.1.49). Catalysed by glucose-6-phosphate 1-dehydrogenase: DAAJ005_10040.
- D-Glucono-1,5-lactone 6-phosphate <=> 6-Phospho-D-gluconate. D-Glucono-1,5-lactone 6-phosphate + H2O <=> 6-Phospho-D-gluconate (R02035, EC 3.1.1.31). Catalysed by 6-phosphogluconolactonase: pgl (DAAJ005_10030).
- 6-Phospho-D-gluconate <=> D-Ribulose 5-phosphate. 6-Phospho-D-gluconate + NADP+ <=> D-Ribulose 5-phosphate + CO2 + NADPH + H+ (R01528, EC 1.1.1.44). Catalysed by 6-phosphogluconate dehydrogenase: gnd (DAAJ005_10045), gnd (DAAJ005_11375).
- 6-Phospho-D-gluconate <=> D-Ribulose 5-phosphate. 6-Phospho-D-gluconate + NAD+ <=> D-Ribulose 5-phosphate + CO2 + NADH + H+ (R10221, EC 1.1.1.343). Catalysed by 6-phosphogluconate dehydrogenase: gnd.
- beta-D-Glucose 6-phosphate <=> D-Glucono-1,5-lactone 6-phosphate. beta-D-Glucose 6-phosphate + NAD+ <=> D-Glucono-1,5-lactone 6-phosphate + NADH + H+ (R10907, EC 1.1.1.363). Catalysed by glucose-6-phosphate 1-dehydrogenase: DAAJ005_10040.
- alpha-D-Glucose 6-phosphate <=> beta-D-Fructose 6-phosphate (R02740, EC 5.3.1.9). Catalysed by glucose-6-phosphate isomerase: DAAJ005_14945.
- alpha-D-Glucose 6-phosphate <=> D-Fructose 6-phosphate (R13199, EC 5.3.1.9). Catalysed by glucose-6-phosphate isomerase: DAAJ005_14945.
- D-Glucose 1-phosphate <=> D-Glucose 6-phosphate (R08639, EC 5.4.2.2). Catalysed by phosphoglucomutase: DAAJ005_11230.
- D-Glucose 6-phosphate <=> D-Glucose. ATP + D-Glucose <=> ADP + D-Glucose 6-phosphate (R00299, EC 2.7.1.2). Catalysed by glucokinase: DAAJ005_03540.
- D-Glucono-1,5-lactone <=> D-Gluconic acid. D-Glucono-1,5-lactone + H2O <=> D-Gluconic acid (R01519, EC 3.1.1.17). Catalysed by gluconolactonase: DAAJ005_01935, DAAJ005_03825.
- D-Gluconic acid <=> 6-Phospho-D-gluconate. ATP + D-Gluconic acid <=> ADP + 6-Phospho-D-gluconate (R01737, EC 2.7.1.12). Catalysed by gluconokinase: DAAJ005_13175.
- D-Glucose 6-phosphate <=> D-Fructose 6-phosphate (R00771, EC 5.3.1.9). Catalysed by glucose-6-phosphate isomerase: DAAJ005_14945.
- 1D-myo-Inositol 3-phosphate <=> myo-Inositol. 1D-myo-Inositol 3-phosphate + H2O <=> myo-Inositol + Orthophosphate (R01187, EC 3.1.3.25). Catalysed by myo-inositol-1(or 4)-monophosphatase: DAAJ005_03690.
- Starch <=> D-Glucose 1-phosphate. Starch + Orthophosphate <=> Amylose + D-Glucose 1-phosphate (R02111, EC 2.4.1.1). Catalysed by glycogen phosphorylase: DAAJ005_10205; 4-alpha-glucanotransferase: malQ (DAAJ005_12835); pullulanase: pulA (DAAJ005_16265).
- Starch <=> Maltose + Dextrin. Starch <=> Dextrin + Maltose (R02112, EC 3.2.1.1, 3.2.1.133). Catalysed by cyclomaltodextrinase / maltogenic alpha-amylase / neopullulanase: DAAJ005_06790; maltose alpha-D-glucosyltransferase / alpha-amylase: treS (DAAJ005_06225).
- Maltodextrin <=> Maltose. Maltodextrin + H2O <=> Maltose (R11262, EC 3.2.1.1, 3.2.1.133). Catalysed by cyclomaltodextrinase / maltogenic alpha-amylase / neopullulanase: DAAJ005_06790; maltose alpha-D-glucosyltransferase / alpha-amylase: treS.
- L-Homoserine <=> O-Succinyl-L-homoserine. Succinyl-CoA + L-Homoserine <=> CoA + O-Succinyl-L-homoserine (R01777, EC 2.3.1.46). Catalysed by homoserine O-acetyltransferase/O-succinyltransferase: DAAJ005_00420, DAAJ005_01455, DAAJ005_14815.
- Succinate <=> Succinyl-CoA. ATP + Succinate + CoA <=> ADP + Orthophosphate + Succinyl-CoA (R00405, EC 6.2.1.5). Catalysed by succinyl-CoA synthetase alpha subunit: sucD (DAAJ005_09910); succinyl-CoA synthetase beta subunit: sucC (DAAJ005_09915).
- Succinate <=> Fumarate. Quinone + Succinate <=> Hydroquinone + Fumarate (R02164, EC 1.3.5.1). Catalysed by succinate dehydrogenase flavoprotein subunit: DAAJ005_11630; succinate dehydrogenase iron-sulfur subunit: DAAJ005_11625; succinate dehydrogenase cytochrome b subunit: sdhC (DAAJ005_11640); succinate dehydrogenase membrane anchor subunit: DAAJ005_11635.
- L-Threonine <=> Glycine. L-Threonine <=> Glycine + Acetaldehyde (R00751, EC 4.1.2.48). Catalysed by threonine aldolase: DAAJ005_07060.
- L-Threonine <=> 2-Oxobutanoate. L-Threonine <=> 2-Oxobutanoate + Ammonia (R00996, EC 4.3.1.19). Catalysed by threonine dehydratase: ilvA.
- Penicillin <=> 6-Aminopenicillanate. Penicillin + H2O <=> Carboxylate + 6-Aminopenicillanate (R02170, EC 3.5.1.11). Catalysed by penicillin G amidase: DAAJ005_10275.
- Penicillin <=> Penicilloic acid. Penicillin + H2O <=> Penicilloic acid (R06363, EC 3.5.2.6). Catalysed by beta-lactamase class A: DAAJ005_02610, DAAJ005_09700.
- Aminofructose 6-phosphate <=> Iminoerythrose 4-phosphate. Aminofructose 6-phosphate + D-Ribose 5-phosphate <=> Iminoerythrose 4-phosphate + Sedoheptulose 7-phosphate (R06590, EC 2.2.1.1). Catalysed by transketolase: tkt.
- AMP <=> ADP. ATP + AMP <=> 2 ADP (R00127, EC 2.7.4.3). Catalysed by adenylate kinase: DAAJ005_10865.
- IMP <=> 1-(5'-Phosphoribosyl)-5-formamido-4-imidazolecarboxamide. IMP + H2O <=> 1-(5'-Phosphoribosyl)-5-formamido-4-imidazolecarboxamide (R01127, EC 3.5.4.10). Catalysed by phosphoribosylaminoimidazolecarboxamide formyltransferase / IMP cyclohydrolase: purH (DAAJ005_06750).
- IMP <=> Xanthosine 5'-phosphate. IMP + NAD+ + H2O <=> Xanthosine 5'-phosphate + NADH + H+ (R01130, EC 1.1.1.205). Catalysed by IMP dehydrogenase: guaB (DAAJ005_04560).
- Xanthosine 5'-phosphate <=> Xanthine. Xanthosine 5'-phosphate + Diphosphate <=> Xanthine + 5-Phospho-alpha-D-ribose 1-diphosphate (R02142, EC 2.4.2.22, 2.4.2.8). Catalysed by hypoxanthine phosphoribosyltransferase: hpt (DAAJ005_05415); xanthine phosphoribosyltransferase: xpt (DAAJ005_05865).
- Xanthosine 5'-phosphate <=> Xanthosine. Xanthosine 5'-phosphate + H2O <=> Xanthosine + Orthophosphate (R02719, EC 3.1.3.5). Catalysed by 5'-nucleotidase: DAAJ005_12840; 5'/3'-nucleotidase: surE (DAAJ005_12505); 5'-nucleotidase / UDP-sugar diphosphatase: DAAJ005_14795.
- Xanthosine <=> Xanthine. Xanthosine + Orthophosphate <=> Xanthine + alpha-D-Ribose 1-phosphate (R02297, EC 2.4.2.1). Catalysed by purine-nucleoside phosphorylase: deoD (DAAJ005_08830).
- L-Asparagine <=> L-Aspartate. L-Asparagine + H2O <=> L-Aspartate + Ammonia (R00485, EC 3.5.1.1). Catalysed by L-asparaginase: DAAJ005_14170, DAAJ005_15515.
- Sulfate <=> Adenylyl sulfate. ATP + Sulfate <=> Diphosphate + Adenylyl sulfate (R00529, EC 2.7.7.4). Catalysed by sulfate adenylyltransferase: sat (DAAJ005_15465).
- (S)-Lactate <=> Pyruvate. (S)-Lactate + NAD+ <=> Pyruvate + NADH + H+ (R00703, EC 1.1.1.27). Catalysed by L-lactate dehydrogenase: DAAJ005_14255.
- Ethanol <=> Acetaldehyde. Ethanol + NADP+ <=> Acetaldehyde + NADPH + H+ (R00746, EC 1.1.1.2). Catalysed by alcohol dehydrogenase (NADP+): DAAJ005_01300.
- 5-Phosphoribosylamine <=> 5-Phospho-alpha-D-ribose 1-diphosphate. 5-Phosphoribosylamine + Diphosphate + L-Glutamate <=> L-Glutamine + 5-Phospho-alpha-D-ribose 1-diphosphate + H2O (R01072, EC 2.4.2.14). Catalysed by amidophosphoribosyltransferase: purF (DAAJ005_04500).
- L-Leucine <=> 4-Methyl-2-oxopentanoate. L-Leucine + H2O + NAD+ <=> 4-Methyl-2-oxopentanoate + Ammonia + NADH + H+ (R01088, EC 1.4.1.9). Catalysed by leucine dehydrogenase: DAAJ005_15080.
- L-Leucine <=> 4-Methyl-2-oxopentanoate. L-Leucine + 2-Oxoglutarate <=> 4-Methyl-2-oxopentanoate + L-Glutamate (R01090, EC 2.6.1.42). Catalysed by branched-chain amino acid aminotransferase: DAAJ005_12210.
- Butanoyl-CoA <=> Crotonoyl-CoA. Butanoyl-CoA + FAD <=> FADH2 + Crotonoyl-CoA (R01175, EC 1.3.8.7). Catalysed by acyl-CoA dehydrogenase: DAAJ005_01030, DAAJ005_01460, DAAJ005_09290.
- alpha-D-Glucose <=> beta-D-Glucose (R01602, EC 5.1.3.3). Catalysed by aldose 1-epimerase: DAAJ005_04145, DAAJ005_15175.
- beta-D-Glucose <=> beta-D-Glucose 6-phosphate. ATP + beta-D-Glucose <=> ADP + beta-D-Glucose 6-phosphate (R01600, EC 2.7.1.2). Catalysed by glucokinase: DAAJ005_03540.
- beta-D-Glucose <=> beta-D-Glucose 6-phosphate. Polyphosphate + beta-D-Glucose <=> Polyphosphate + beta-D-Glucose 6-phosphate (R02187, EC 2.7.1.63). Catalysed by polyphosphate glucokinase: DAAJ005_13605.
- Apo-[acyl-carrier protein] <=> Acyl-carrier protein. CoA + Apo-[acyl-carrier protein] <=> Adenosine 3',5'-bisphosphate + Acyl-carrier protein (R01625, EC 2.7.8.7). Catalysed by holo-[acyl-carrier protein] synthase: DAAJ005_12655.
- alpha-D-Glucose <=> alpha-D-Glucose 6-phosphate. ATP + alpha-D-Glucose <=> ADP + alpha-D-Glucose 6-phosphate (R01786, EC 2.7.1.2). Catalysed by glucokinase: DAAJ005_03540.
- Homoisocitrate <=> 2-Oxoadipate. Homoisocitrate + NAD+ <=> 2-Oxoadipate + CO2 + NADH + H+ (R01934, EC 1.1.1.87). Catalysed by homoisocitrate dehydrogenase: DAAJ005_11775.
- alpha-D-Glucose <=> alpha-D-Glucose 6-phosphate. Polyphosphate + alpha-D-Glucose <=> Polyphosphate + alpha-D-Glucose 6-phosphate (R02189, EC 2.7.1.63). Catalysed by polyphosphate glucokinase: DAAJ005_13605.
- Prunasin <=> Mandelonitrile. Prunasin + H2O <=> Mandelonitrile + D-Glucose (R02558, EC 3.2.1.21). Catalysed by beta-glucosidase: DAAJ005_01695, DAAJ005_09725; beta-glucosidase: DAAJ005_09740.
- (R,R)-Butane-2,3-diol <=> (R)-Acetoin. (R,R)-Butane-2,3-diol + NAD+ <=> (R)-Acetoin + NADH + H+ (R02946, EC 1.1.1.4). Catalysed by meso-butanediol dehydrogenase / (S,S)-butanediol dehydrogenase / diacetyl reductase: DAAJ005_01755.
- Prunasin <=> Amygdalin. Prunasin + D-Glucose <=> Amygdalin + H2O (R02985, EC 3.2.1.21). Catalysed by beta-glucosidase: DAAJ005_01695, DAAJ005_09725; beta-glucosidase: DAAJ005_09740.
- (S)-3-Hydroxybutanoyl-CoA <=> Crotonoyl-CoA. (S)-3-Hydroxybutanoyl-CoA <=> Crotonoyl-CoA + H2O (R03026, EC 4.2.1.150). Catalysed by short-chain-enoyl-CoA hydratase: DAAJ005_16380.
- (S)-2-Methylbutanoyl-CoA <=> 2-Methylbut-2-enoyl-CoA. (S)-2-Methylbutanoyl-CoA + Acceptor <=> 2-Methylbut-2-enoyl-CoA + Reduced acceptor (R03172, EC 1.3.8.7). Catalysed by acyl-CoA dehydrogenase: DAAJ005_01030, DAAJ005_01460, DAAJ005_09290.
- Links (S)-2-Methylbutanoyl-CoA and CoA. (S)-2-Methylbutanoyl-CoA + Enzyme N6-(dihydrolipoyl)lysine <=> CoA + [Dihydrolipoyllysine-residue (2-methylpropanoyl)transferase] S-(2-methylbutanoyl)dihydrolipoyllysine (R03174, EC 2.3.1.168). Catalysed by 2-oxoisovalerate dehydrogenase E2 component (dihydrolipoyl transacylase): DAAJ005_18180.
- (S,S)-Butane-2,3-diol <=> (S)-Acetoin. (S,S)-Butane-2,3-diol + NAD+ <=> (S)-Acetoin + NADH + H+ (R03707, EC 1.1.1.76). Catalysed by meso-butanediol dehydrogenase / (S,S)-butanediol dehydrogenase / diacetyl reductase: DAAJ005_01755.
- 5-Phosphoribosylamine <=> 5'-Phosphoribosylglycinamide. ATP + 5-Phosphoribosylamine + Glycine <=> ADP + Orthophosphate + 5'-Phosphoribosylglycinamide (R04144, EC 6.3.4.13). Catalysed by phosphoribosylamine---glycine ligase: purD (DAAJ005_11090).
- 5'-Phosphoribosylglycinamide <=> 5'-Phosphoribosyl-N-formylglycinamide. 10-Formyltetrahydrofolate + 5'-Phosphoribosylglycinamide <=> Tetrahydrofolate + 5'-Phosphoribosyl-N-formylglycinamide (R04325, EC 2.1.2.2). Catalysed by phosphoribosylglycinamide formyltransferase 1: purN (DAAJ005_15525).
- 5'-Phosphoribosyl-N-formylglycinamide <=> 2-(Formamido)-N1-(5'-phosphoribosyl)acetamidine. ATP + 5'-Phosphoribosyl-N-formylglycinamide + L-Glutamine + H2O <=> ADP + Orthophosphate + 2-(Formamido)-N1-(5'-phosphoribosyl)acetamidine + L-Glutamate (R04463, EC 6.3.5.3). Catalysed by phosphoribosylformylglycinamidine synthase subunit PurS: purS (DAAJ005_04535); phosphoribosylformylglycinamidine synthase subunit PurQ / glutaminase: purQ; phosphoribosylformylglycinamidine synthase subunit PurL: purL (DAAJ005_04510).
- 2-(Formamido)-N1-(5'-phosphoribosyl)acetamidine <=> Aminoimidazole ribotide. ATP + 2-(Formamido)-N1-(5'-phosphoribosyl)acetamidine <=> ADP + Orthophosphate + Aminoimidazole ribotide (R04208, EC 6.3.3.1). Catalysed by phosphoribosylformylglycinamidine cyclo-ligase: DAAJ005_06760.
- Aminoimidazole ribotide <=> 5-Carboxyamino-1-(5-phospho-D-ribosyl)imidazole. ATP + Aminoimidazole ribotide + HCO3- <=> ADP + Orthophosphate + 5-Carboxyamino-1-(5-phospho-D-ribosyl)imidazole (R07404, EC 6.3.4.18). Catalysed by 5-(carboxyamino)imidazole ribonucleotide synthase: purK (DAAJ005_05205).
- 5-Carboxyamino-1-(5-phospho-D-ribosyl)imidazole <=> 1-(5-Phospho-D-ribosyl)-5-amino-4-imidazolecarboxylate (R07405, EC 5.4.99.18). Catalysed by 5-(carboxyamino)imidazole ribonucleotide mutase: purE (DAAJ005_05210).
- 1-(5-Phospho-D-ribosyl)-5-amino-4-imidazolecarboxylate <=> 1-(5'-Phosphoribosyl)-5-amino-4-(N-succinocarboxamide)-imidazole. ATP + 1-(5-Phospho-D-ribosyl)-5-amino-4-imidazolecarboxylate + L-Aspartate <=> ADP + Orthophosphate + 1-(5'-Phosphoribosyl)-5-amino-4-(N-succinocarboxamide)-imidazole (R04591, EC 6.3.2.6). Catalysed by phosphoribosylaminoimidazole-succinocarboxamide synthase: DAAJ005_04540.
- 1-(5'-Phosphoribosyl)-5-amino-4-(N-succinocarboxamide)-imidazole <=> 1-(5'-Phosphoribosyl)-5-amino-4-imidazolecarboxamide. 1-(5'-Phosphoribosyl)-5-amino-4-(N-succinocarboxamide)-imidazole <=> Fumarate + 1-(5'-Phosphoribosyl)-5-amino-4-imidazolecarboxamide (R04559, EC 4.3.2.2). Catalysed by adenylosuccinate lyase: DAAJ005_08550.
- 1-(5'-Phosphoribosyl)-5-amino-4-imidazolecarboxamide <=> 1-(5'-Phosphoribosyl)-5-formamido-4-imidazolecarboxamide. 10-Formyltetrahydrofolate + 1-(5'-Phosphoribosyl)-5-amino-4-imidazolecarboxamide <=> Tetrahydrofolate + 1-(5'-Phosphoribosyl)-5-formamido-4-imidazolecarboxamide (R04560, EC 2.1.2.3). Catalysed by phosphoribosylaminoimidazolecarboxamide formyltransferase / IMP cyclohydrolase: purH.
- Homoisocitrate <=> (Z)-But-1-ene-1,2,4-tricarboxylate. Homoisocitrate <=> (Z)-But-1-ene-1,2,4-tricarboxylate + H2O (R04371, EC 4.2.1.114). Catalysed by methanogen homoaconitase large subunit: DAAJ005_11930; methanogen homoaconitase small subunit: DAAJ005_09955.
- 2-Octaprenyl-6-methoxy-1,4-benzoquinone <=> 2-Octaprenyl-3-methyl-6-methoxy-1,4-benzoquinone. 2-Octaprenyl-6-methoxy-1,4-benzoquinone + S-Adenosyl-L-methionine <=> 2-Octaprenyl-3-methyl-6-methoxy-1,4-benzoquinone + S-Adenosyl-L-homocysteine (R04990). Catalysed by demethylmenaquinone methyltransferase / 2-methoxy-6-polyprenyl-1,4-benzoquinol methylase: ubiE.
- meso-2,3-Butanediol <=> (R)-Acetoin. meso-2,3-Butanediol + NAD+ <=> (R)-Acetoin + NADH + H+ (R10505, EC 1.1.1.-). Catalysed by meso-butanediol dehydrogenase / (S,S)-butanediol dehydrogenase / diacetyl reductase: DAAJ005_01755.
- D-Fructose <=> D-Fructose 6-phosphate. ATP + D-Fructose <=> ADP + D-Fructose 6-phosphate (R00760, EC 2.7.1.4). Catalysed by fructokinase: DAAJ005_15770.
- Sucrose <=> D-Fructose. Sucrose + H2O <=> D-Fructose + D-Glucose (R00801, EC 3.2.1.20). Catalysed by alpha-glucosidase: DAAJ005_03345, DAAJ005_09350.
- (S)-3-Methyl-2-oxopentanoic acid + Enzyme N6-(lipoyl)lysine <=> [Dihydrolipoyllysine-residue (2-methylpropanoyl)transferase] S-(2-methylbutanoyl)dihydrolipoyllysine + CO2 (R04225, EC 1.2.4.4). Catalysed by 2-oxoisovalerate dehydrogenase E1 component subunit alpha: DAAJ005_18165; 2-oxoisovalerate dehydrogenase E1 component subunit beta: DAAJ005_18170.
- Prephytoene diphosphate <=> all-trans-Phytoene + Diphosphate (R07270, EC 2.5.1.32). Catalysed by 15-cis-phytoene synthase: DAAJ005_14790.
- Enzyme N6-(dihydrolipoyl)lysine + NAD+ <=> Enzyme N6-(lipoyl)lysine + NADH + H+ (R07618, EC 1.8.1.4). Catalysed by dihydrolipoyl dehydrogenase: lpdA.

[Other genes on the map]
- plsX (DAAJ005_10765): phosphate acyltransferase PlsX [K03621; EC 2.3.1.274]
- DAAJ005_04900: [LysW]-aminoadipate kinase [K05828; EC 2.7.2.17, 2.7.2.19]
- DAAJ005_07915: N-acetyl-gamma-glutamyl-phosphate reductase [K05829; EC 1.2.1.103, 1.2.1.106]
- DAAJ005_12805: aminotransferase class III-fold pyridoxal phosphate-dependent enzyme [K05830; EC 2.6.1.118, 2.6.1.124]
- aguB (DAAJ005_08425): N-carbamoylputrescine amidase [K12251; EC 3.5.1.53]

[Modules complete in this genome]
- Tryptophan biosynthesis, chorismate => tryptophan (M00023)
- C10-C20 isoprenoid biosynthesis, bacteria (M00364)
- Histidine biosynthesis, PRPP => histidine (M00026)
- Glyoxylate cycle (M00012)
- Threonine biosynthesis, aspartate => homoserine => threonine (M00018)
- C5 isoprenoid biosynthesis, non-mevalonate pathway (M00096)
- Lycopene biosynthesis, geranylgeranyl-PP => lycopene (M00097)
- Leucine biosynthesis, 2-oxoisovalerate => 2-oxoisocaproate (M00432)
- dTDP-L-Rha biosynthesis, Glc-1P => dTDP-L-Rha (M00793)
